sucrose synthesis, gluconeogenesis, glycolysis in Arabidopsis thaliana
Subsystem of Arnold2014 (HAHerrmann/FluxSamplingComparison), a genome-scale metabolic model of Arabidopsis thaliana. It holds 3 reactions and 10 genes.

reaction | equation | compartment | EC | gene rule | PMID
TP isomerase | Glyceraldehyde 3-phosphate ⇌ Dihydroxyacetone phosphate | cytosol | 5.3.1.1 | 2*(TPI [AT3G55440] or TIM [AT2G21170]) | -
FBP aldolase | Glyceraldehyde 3-phosphate + Dihydroxyacetone phosphate ⇌ Fructose 1,6-bisphosphate | cytosol | 4.1.2.13 | 4*(FBA7 [AT4G26520] or FBA5 [AT4G26530] or FBA8 [AT3G52930] or FBA6 [AT2G36460] or FBA4 [AT5G03690]) | -
FBPase_c | Fructose 1,6-bisphosphate + H2O, water → Orthophosphate + Fructose 6-phosphate | cytosol | 3.1.3.11 | 4*(FBP [AT1G43670]) | -

Genes: 2*, TPI, TIM, 4*, FBA7, FBA5, FBA8, FBA6, FBA4, FBP